Pyruvate metabolism in an organism or community that the file does not name
Subsystem of Oleispira_sp_MAG_01_testmultiplegenomes (TheMEMOLab/SalmonMicrobialGenomeAtlas_SMGA), a genome-scale metabolic model of an organism or community that the file does not name. It holds 7 reactions and 10 genes.
The model file names no subsystems; reactions are grouped by the subsystem or pathway that their identifiers have in BiGG, VMH, KEGG or MetaCyc, so a group may be only a fragment of its pathway.

1. acetyl CoA glyoxylate C acetyltransferase thioester hydrolysing carboxymethyl forming, EC 2.3.3.9, 4.1.3.2
   H2O + Acetyl-CoA + Glyoxylate → H+ + CoA + L-Malate  (cytosol)
   Genes: Oleispira_sp._MAG_01__testmultiplegenomes.RAST.CDS.1015

2. S Malate NADP plus oxidoreductaseoxaloacetate decarboxylating, EC 1.1.1.40
   NADP+ + L-Malate → Pyruvate + CO2 + NADPH  (cytosol)
   Genes: Oleispira_sp._MAG_01__testmultiplegenomes.RAST.CDS.1258 or Oleispira_sp._MAG_01__testmultiplegenomes.RAST.CDS.1175 or Oleispira_sp._MAG_01__testmultiplegenomes.RAST.CDS.2643

3. ATP pyruvate water phosphotransferase, EC 2.7.9.2
   ATP + H2O + Pyruvate → 3 H+ + Phosphate + AMP + Phosphoenolpyruvate  (cytosol)
   Genes: Oleispira_sp._MAG_01__testmultiplegenomes.RAST.CDS.136

4. phosphate oxaloacetate carboxy lyase adding phosphatephosphoenolpyruvate forming, EC 4.1.1.31
   H+ + Phosphate + Oxaloacetate ⇌ H2O + CO2 + Phosphoenolpyruvate  (cytosol)
   Genes: Oleispira_sp._MAG_01__testmultiplegenomes.RAST.CDS.1343

5. S Malate acceptor oxidoreductase, EC 1.1.5.4
   H+ + FAD + L-Malate ⇌ Oxaloacetate + FADH2  (cytosol)
   Genes: Oleispira_sp._MAG_01__testmultiplegenomes.RAST.CDS.1386 or Oleispira_sp._MAG_01__testmultiplegenomes.RAST.CDS.556

6. S Lactoylglutathione hydrolase, EC 3.1.2.6
   H2O + lgt_S → H+ + Reduced glutathione + D-Lactate  (cytosol)
   Genes: Oleispira_sp._MAG_01__testmultiplegenomes.RAST.CDS.1399

7. S Lactoylglutathione methylglyoxal lyase isomerizing, EC 4.4.1.5
   lgt_S ⇌ Reduced glutathione + Methylglyoxal  (cytosol)
   Genes: Oleispira_sp._MAG_01__testmultiplegenomes.RAST.CDS.598

Genes: Oleispira_sp._MAG_01__testmultiplegenomes.RAST.CDS.136, Oleispira_sp._MAG_01__testmultiplegenomes.RAST.CDS.1258, Oleispira_sp._MAG_01__testmultiplegenomes.RAST.CDS.1175, Oleispira_sp._MAG_01__testmultiplegenomes.RAST.CDS.2643, Oleispira_sp._MAG_01__testmultiplegenomes.RAST.CDS.1343, Oleispira_sp._MAG_01__testmultiplegenomes.RAST.CDS.1015, Oleispira_sp._MAG_01__testmultiplegenomes.RAST.CDS.1386, Oleispira_sp._MAG_01__testmultiplegenomes.RAST.CDS.556, Oleispira_sp._MAG_01__testmultiplegenomes.RAST.CDS.1399, Oleispira_sp._MAG_01__testmultiplegenomes.RAST.CDS.598